LPlantarum (Anna-cell/mimeco): salidroside biosynthesis
Organism: an organism or community that the file does not name
35 reactions and 15 genes.

reaction | equation | compartment | EC | gene rule | PMID
Ethanol:NAD+ oxidoreductase | NAD + Ethanol ⇌ H+ + NADH + Acetaldehyde | cytosol | 1.1.1.1 | WP_022638376.1 | -
Glycerol:NAD+ oxidoreductase | NAD + Glycerol ⇌ H+ + NADH + D-Glyceraldehyde | cytosol | 1.1.1.1 | WP_003642161.1 or WP_003642162.1 or WP_003642522.1 or WP_003643430.1 or WP_003643521.1 or WP_013355859.1 or WP_013355876.1 or WP_022638376.1 or WP_022638522.1 | -
Retinol:NAD+ oxidoreductase | NAD + Retinol ⇌ H+ + NADH + Retinal | cytosol | 1.1.1.1 | WP_003644332.1 or WP_013355178.1 or WP_022638376.1 | -
Tryptamine:oxygen oxidoreductase(deaminating)(flavin-containing) | H2O + O2 + Tryptamine → H2O2 + NH3 + Indoleacetaldehyde | cytosol | 1.4.3.4, 1.4.3.9 | WP_013355372.1 or WP_022638558.1 | -
Propane-1,3-diol:NAD+ 1-oxidoreductase | H+ + NADH + Propanal ⇌ NAD + Optal | cytosol | 1.1.1.1 | WP_003644879.1 or WP_022638376.1 | -
Tyramine:oxygen oxidoreductase(deaminating)(flavin-containing) | H2O + O2 + Tyramine → H2O2 + NH3 + 4-Hydroxyphenylacetaldehyde | cytosol | 1.4.3.4, 1.4.3.9 | WP_013355372.1 or WP_022638558.1 | -
4-Hydroxyphenylethanol:NAD+ oxidoreductase | NAD + Tyrosol ⇌ H+ + NADH + 4-Hydroxyphenylacetaldehyde | cytosol | 1.1.1.1 | WP_003642307.1 or WP_022638376.1 | -
Aminoacetone:oxygen oxidoreductase(deaminating)(flavin-containing) | H2O + O2 + Aminoacetone → H2O2 + NH3 + 2-Oxopropanal | cytosol | 1.4.3.4, 1.4.3.9 | WP_013355372.1 or WP_022638558.1 | -
4-[(1R)-2-Amino-1-hydroxyethyl]-1,2-benzenediol:oxygen oxidoreductase(deaminating)(flavin-containing) | H2O + O2 + Arterenol → H2O2 + NH3 + 3,4-Dihydroxymandelaldehyde | cytosol | 1.4.3.4, 1.4.3.9 | WP_013355372.1 or WP_022638558.1 | -
3,4-Dihydroxyphenylethyleneglycol:NAD+ oxidoreductase | NAD + 3,4-Dihydroxyphenylethyleneglycol ⇌ H+ + NADH + 3,4-Dihydroxymandelaldehyde | cytosol | 1.1.1.1 | WP_022638376.1 | -
Phenylethylalcohol:NAD+ oxidoreductase | NAD + 2-phenylethanol ⇌ H+ + NADH + alpha-Tolualdehyde | cytosol | 1.1.1.1 | WP_003642307.1 or WP_022638376.1 | -
Phenethylamine:oxygen oxidoreductase (deaminating) | H2O + O2 + Phenethylamine → H2O2 + NH3 + alpha-Tolualdehyde | cytosol | 1.4.3.4, 1.4.3.9 | WP_013355372.1 or WP_022638558.1 | -
5-Hydroxytryptamine:oxygen oxidoreductase(deaminating)(flavin-containing) | H2O + O2 + Serotonin → H2O2 + NH3 + 5-Hydroxyindoleacetaldehyde | cytosol | 1.4.3.4, 1.4.3.9 | WP_013355372.1 or WP_022638558.1 | -
4-[(1R)-1-Hydroxy-2-(methylamino)ethyl]-1,2-benzenediol:oxygen oxidoreductase(deaminating)(flavin-containing) | H2O + O2 + L-Adrenaline → H2O2 + Methanamine + 3,4-Dihydroxymandelaldehyde | cytosol | 1.4.3.4, 1.4.3.9 | WP_013355372.1 or WP_022638558.1 | -
N-Acetylputrescine:oxygen oxidoreductase(deaminating)(flavin-containing) | H2O + O2 + N-Acetylputrescine → H2O2 + NH3 + N4-Acetylaminobutanal | cytosol | 1.4.3.4, 1.4.3.9 | WP_013355372.1 or WP_022638558.1 | -
4-(2-Aminoethyl)-1,2-benzenediol:oxygen oxidoreductase(deaminating)(flavin-containing) | H2O + O2 + Dopamine → H2O2 + NH3 + Protocatechuatealdehyde | cytosol | 1.4.3.4, 1.4.3.9 | WP_013355372.1 or WP_022638558.1 | -
N-Methylhistamine:oxygen oxidoreductase (deaminating) (copper-containing) | H2O + O2 + 3-Methylhistamine → H2O2 + NH3 + Methylimidazoleacetaldehyde | cytosol | 1.4.3.4, 1.4.3.9 | WP_013355372.1 or WP_022638558.1 | -
rxn03282 | NAD + 5beta-Cholestane-3alpha,7alpha,26-triol ⇌ H+ + NADH + 3alpha,7alpha-Dihydroxy-5beta-cholestan-26-al | cytosol | 1.1.1.1 | WP_022638376.1 | -
3-Methoxytyramine:oxygen oxidoreductase (deaminating) (copper-containing) | H2O + O2 + 3-Methoxytyramine → H2O2 + NH3 + 3-Methoxy-4-hydroxyphenylacetaldehyde | cytosol | 1.4.3.4, 1.4.3.9 | WP_013355372.1 or WP_022638558.1 | -
L-Normetanephrine:oxygen oxidoreductase (deaminating) (copper-containing) | H2O + O2 + L-Normetanephrine → H2O2 + NH3 + 3-Methoxy-4-hydroxyphenylglycolaldehyde | cytosol | 1.4.3.4, 1.4.3.9 | WP_013355372.1 or WP_022638558.1 | -
L-Metanephrine:oxygen oxidoreductase (deaminating) (flavin-containing) | H2O + O2 + L-Metanephrine → H2O2 + Methanamine + 3-Methoxy-4-hydroxyphenylglycolaldehyde | cytosol | 1.4.3.4, 1.4.3.9 | WP_013355372.1 or WP_022638558.1 | -
3-Hydroxykynurenamine:oxygen oxidoreductase(deaminating)(flavin-containing) | O2 + 3-Hydroxykynurenamine → H2O2 + NH3 + Quinoline-4,8-diol | cytosol | 1.4.3.4, 1.4.3.9 | WP_013355372.1 or WP_022638558.1 | -
5-Hydroxykynurenamine:oxygen oxidoreductase(deaminating)(flavin-containing) | O2 + 5-Hydroxykynurenamine → H2O2 + NH3 + Quinoline-4,6-diol | cytosol | 1.4.3.4, 1.4.3.9 | WP_013355372.1 or WP_022638558.1 | -
3-Methylbutanol:NAD(P) oxidoreductase | NAD + Isoamyl alcohol ⇌ H+ + NADH + 3-Methylbutanal | cytosol | 1.1.1.1 | WP_022638376.1 | -
1-hydroxymethylnaphthalene:NAD+ oxidoreductase | NAD + 1-Naphthalenemethanol ⇌ H+ + NADH + 1-Naphthaldehyde | cytosol | 1.1.1.1 | WP_022638376.1 | -
(2-naphthyl)methanol:NAD+ oxidoreductase | NAD + (2-Naphthyl)methanol ⇌ H+ + NADH + 2-Naphthaldehyde | cytosol | 1.1.1.1 | WP_022638376.1 | -
Trichloroethanol:NAD+ oxidoreductase | H+ + NADH + Chloral hydrate → H2O + NAD + Trichloroethanol | cytosol | 1.1.1.1 | WP_022638376.1 | -
alcophosphamide:NAD+ oxidoreductase | H+ + NADH + Aldophosphamide ⇌ NAD + Alcophosphamide | cytosol | 1.1.1.1 | WP_022638376.1 | -
2-phenyl-1,3-propanediol monocarbamate:NAD+ oxidoreductase | NAD + 2-Phenyl-1,3-propanediol monocarbamate ⇌ H+ + NADH + 3-Carbamoyl-2-phenylpropionaldehyde | cytosol | 1.1.1.1 | WP_022638376.1 | -
4-hydroxy-5-phenyltetrahydro-1,3-oxazin-2-one:NAD+ oxidoreductase | NAD + 4-Hydroxy-5-phenyltetrahydro-1,3-oxazin-2-one ⇌ H+ + NADH + 5-Phenyl-1,3-oxazinane-2,4-dione | cytosol | 1.1.1.1 | WP_022638376.1 | -
didemethylcitalopram:oxygen oxidoreductase(deaminating)(flavin-containing) | H2O + O2 + Didemethylcitalopram → H2O2 + NH3 + Citalopram aldehyde | cytosol | 1.4.3.4, 1.4.3.9 | WP_013355372.1 or WP_022638558.1 | -
Citalopram:oxygen oxidoreductase(deaminating)(flavin-containing) | H2O + O2 + Citalopram → H2O2 + Citalopram aldehyde + (CH3)2NH | cytosol | 1.4.3.4, 1.4.3.9 | WP_013355372.1 or WP_022638558.1 | -
Demethylcitalopram:oxygen oxidoreductase(deaminating)(flavin-containing) | H2O + O2 + Demethylcitalopram → H2O2 + Methanamine + Citalopram aldehyde | cytosol | 1.4.3.4, 1.4.3.9 | WP_013355372.1 or WP_022638558.1 | -
trans-3-Chloro-2-propene-1-ol:NAD+ oxidoreductase | NAD + trans-3-Chloro-2-propene-1-ol ⇌ H+ + NADH + 3-Chloroallyl aldehyde | cytosol | 1.1.1.1 | WP_022638376.1 | -
cis-3-Chloro-2-propene-1-ol:NAD+ oxidoreductase | NAD + cis-3-Chloro-2-propene-1-ol ⇌ H+ + NADH + cis-3-Chloroallyl aldehyde | cytosol | 1.1.1.1 | WP_022638376.1 | -

Genes: WP_022638376.1, WP_003642161.1, WP_003642162.1, WP_003642522.1, WP_003643430.1, WP_003643521.1, WP_013355859.1, WP_013355876.1, WP_022638522.1, WP_003644332.1, WP_013355178.1, WP_013355372.1, WP_022638558.1, WP_003644879.1, WP_003642307.1